Biotin metabolism in Clostridium sp. AT4
Subsystem of 1720194.0 (lanl/friendlyNets), a genome-scale metabolic model of Clostridium sp. AT4. It holds 6 reactions and 1 gene.
The model file names no subsystems; reactions are grouped by the subsystem or pathway that their identifiers have in BiGG, VMH, KEGG or MetaCyc, so a group may be only a fragment of its pathway.

1. Biotin:CoA ligase (AMP-forming) (rxn00792_c0), EC 6.2.1.11, 6.3.4.10, 6.3.4.11
   BIOT + ATP → PPi + Biotinyl-5-AMP  (cytosol)
   Genes: WP_066549357.1

2. Biotinyl-5'-AMP:apo-[carboxylase] ligase (AMP-forming) (rxn06864_c0), EC 6.3.4.10, 6.3.4.11, 6.3.4.15
   Biotinyl-5-AMP + Apo-[carboxylase] ⇌ AMP + H+ + Holo-[carboxylase]  (cytosol)
   Genes: WP_066549357.1

3. pimelyl-[acyl-carrier protein] methyl ester hydrolase (rxn16573_c0), EC 3.1.1.85
   O-[S-(6-methoxycarbonylhexanoyl)pantetheine-4'-phosphoryl]-L-serine(1-) residue + H2O → 7-Hydroxy-7-oxoheptanoyl-[acyl-carrier protein] + Methanol  (cytosol)

4. RXN-11484 (rxn21864_c0), EC 2.3.1.47
   L-Alanine + H+ + 7-Hydroxy-7-oxoheptanoyl-[acyl-carrier protein] → CO2 + 8-Amino-7-oxononanoate + ACP  (cytosol)

5. S-Adenosyl-L-methionine:8-amino-7-oxononanoate aminotransferase (rxn02312_c0), EC 2.6.1.62
   8-Amino-7-oxononanoate + S-Adenosyl-L-methionine → 7-8-Diaminononanoate + S-Adenosyl-4-methylthio-2-oxobutanoate  (cytosol)

6. 7,8-Diaminononanoate:carbon-dioxide cyclo-ligase (rxn02277_c0), EC 6.3.3.3
   ATP + CO2 + 7-8-Diaminononanoate → ADP + Phosphate + 3 H+ + Dethiobiotin  (cytosol)